biomass (sysbiolux/ISB705MetabolicNetworkModeling): Bile acid synthesis
Organism: Homo sapiens
89 reactions and 37 genes.

1. Choloyl Coenzyme A:Glycine N-Choloyltransferase Bile Acid Biosynthesis (r0630), EC 2.3.1.65
   Taurine + Choloyl-CoA <=> CoA + Taurocholic acid  (cytosol)
   Genes: BAAT

2. Taurocholic acid sulfotransferase (TCASULT)
   Phosphoadenosine phosphosulfate + Taurocholic acid => Hydrogen Ion + "Adenosine 3',5'-diphosphate" + Taurocholic acid 3-sulfate  (cytosol)
   Genes: SULT2A1

3. "Aldo-Keto Reductase Family 1, Member C4 (Chlordecone Reductase" (AKR1C42), EC 1.1.1.50
   Hydrogen Ion + NADH + "7a,12a-Dihydroxy-5b-cholestan-3-one" => NAD + "5-b-Cholestane-3a ,7a ,12a-triol"  (cytosol)
   Genes: AKR1C4

4. "3Alpha, 7Alpha, 12Alpha-Trihydroxy-5Beta-Cholestane:NADP+ Oxidoreductase (B-Specific)" (r0750)
   NADP + "5-b-Cholestane-3a ,7a ,12a-triol" <=> Hydrogen Ion + NADPH + "7a,12a-Dihydroxy-5b-cholestan-3-one"  (cytosol)
   Genes: AKR1C4

5. Glycodeoxycholate Amidohydrolase (HMR_1834), EC 3.5.1.24
   Hydrogen Ion + Glycine + Deoxycholic acid <=> H2O + Deoxycholic acid glycine conjugate  (cytosol)

6. Glycodeoxycholic acid sulfotransferase (GDCASULT)
   Phosphoadenosine phosphosulfate + Deoxycholic acid glycine conjugate => Hydrogen Ion + "Adenosine 3',5'-diphosphate" + Glycodeoxycholic acid 3-sulfate  (cytosol)
   Genes: SULT2A1

7. 3-dehydrocholic acid formation (3DHCAS)
   Hydrogen Ion + NADPH + Oxygen + Cholic acid => 2 H2O + NADP + "3-Dehydrocholic acid; 3oxo-7alpha,12alpha-Dihydroxy-5beta-cholan-24-oic acid"  (cytosol)
   Genes: CYP3A4

8. 3-dehydro-chenodehydroxycholic acid formation (3DHCDCAS)
   Hydrogen Ion + NADPH + Oxygen + Chenodeoxycholic acid => 2 H2O + NADP + 3-Dehydrochenodeoxychollyc acid; 7oxo-3alpha-hydroxy-5beta-cholan-24-oic acid  (cytosol)
   Genes: CYP3A4

9. 3-dehydro-deoxycholic acid formation (3DHDCAS)
   Hydrogen Ion + NADPH + Oxygen + Deoxycholic acid => 2 H2O + NADP + 3-dehydro-Deoxycholate  (cytosol)
   Genes: CYP3A4

10. Chenodeoxycholic acid 6alpha-hydroxylase (CDCA6AH)
   Hydrogen Ion + NADPH + Oxygen + Chenodeoxycholic acid => H2O + NADP + Hyocholic acid  (cytosol)
   Genes: CYP3A4

11. UDP-Glucuronosyltransferase (UGT) cytosolic (hyocholic acid) (HCA24GSc)
   Uridine diphosphate glucuronic acid + Hyocholic acid => Uridine 5'-diphosphate + "Hyocholic acid-24glucuronide, HCA-24G"  (cytosol)
   Genes: UGT2B7 or UGT2A1 or UGT2A3

12. UDP-Glucuronosyltransferase (UGT) cytosolic (hyocholic acid) (HCA6GSc)
   Uridine diphosphate glucuronic acid + Hyocholic acid => Uridine 5'-diphosphate + "Hyocholic acid-6glucuronide, HCA-6G"  (cytosol)
   Genes: UGT2B4 or UGT2B7

13. Palmitoyl Coenzyme A Hydrolase (RE2649C)
   H2O + Propionyl-CoA <=> Hydrogen Ion + CoA + Propionic acid  (cytosol)
   Genes: ACOT6 or ACOT1 or BAAT

14. 3-dehydro-lithocholic acid formation (3DHLCAS)
   Hydrogen Ion + NADPH + Oxygen + Lithocholic acid => 2 H2O + NADP + 3-dehydro-Lithocholate  (cytosol)
   Genes: CYP3A4

15. Lithocholic acid 1beta-hydroxylase (HMR_1838), EC 1.14.13.97
   2 Hydrogen Ion + NADPH + Oxygen + Lithocholic acid => H2O + NADP + Hyodesoxycholic Acid  (cytosol)
   Genes: CYP3A4

16. UDP-Glucuronosyltransferase (UGT) cytosolic (hyodeoxycholic acid) (HDCA6GSc)
   Uridine diphosphate glucuronic acid + Hyodesoxycholic Acid => Hydrogen Ion + Uridine 5'-diphosphate + "Hyodeoxycholic acid-6glucuronide, HDCA-6G"  (cytosol)
   Genes: UGT2B7

17. 24-Hydroxycholesterol 7Alpha-Hydroxylase (HMR_1737), EC 1.14.13.99
   Hydrogen Ion + NADPH + Oxygen + 24-Hydroxycholesterol => H2O + NADP + "(24S)-7Alpha,24-Dihydroxycholesterol"  (cytosol)

18. RE1828 (RE1828C)
   Hydrogen Ion + NADPH + Oxygen + 3Beta-Hydroxy-5-Cholestene-27-Oate => H2O + NADP + "3Beta,7Alpha-Dihydroxy-5-Cholestenoate"  (cytosol)

19. RE1829 (RE1829C)
   NADP + "3Beta,7Alpha-Dihydroxy-5-Cholestenoate" <=> Hydrogen Ion + NADPH + 7Alpha-Hydroxy-3-Oxo-4-Cholestenoic Acid Anion  (cytosol)

20. RE1803 (RE1803C), EC 1.14.13.17
   Hydrogen Ion + NADPH + Oxygen + 27-Hydroxycholesterol => H2O + NADP + "7-a,27-Dihydroxycholesterol"  (cytosol)

21. "Cholest-5-Ene-3Beta, 7Alpha-Diol 3Beta-Dehydrogenase" (HMR_1766), EC 1.1.1.181
   NAD + "7-a,27-Dihydroxycholesterol" => Hydrogen Ion + NADH + "7Alpha,26-Dihydroxycholest-4-En-3-One"  (cytosol)
   Genes: HSD3B7

22. RE2632 (RE2632C), EC 2.1.1.13
   Hydrogen Ion + 2 NADPH + 2 Oxygen + "7-a,27-Dihydroxycholesterol" => 3 H2O + 2 NADP + "3Beta,7Alpha-Dihydroxy-5-Cholestenoate"  (cytosol)
   Genes: CYP27A1

23. RE1827 (RE1827C), EC 5.3.3.1
   NADP + 27-Hydroxycholesterol <=> Hydrogen Ion + NADPH + 3Beta-Hydroxy-5-Cholestenal  (cytosol)
   Genes: CYP27A1

24. RE1830 (RE1830C), EC 1.14.13.67
   H2O + NADP + 3Beta-Hydroxy-5-Cholestenal <=> 2 Hydrogen Ion + NADPH + 3Beta-Hydroxy-5-Cholestene-27-Oate  (cytosol)
   Genes: CYP27A1

25. UDP-Glucuronosyltransferase (UGT) cytosolic (hyodeoxycholic acid) (HDCA24GSc)
   Uridine diphosphate glucuronic acid + Hyodesoxycholic Acid => Hydrogen Ion + Uridine 5'-diphosphate + "Hyodeoxycholic acid-24glucuronide, HDCA-24G"  (cytosol)
   Genes: UGT1A3

26. Glycine N-Choloyltransferase (r0797)
   Glycine + Chenodeoxycholoyl-CoA <=> CoA + Chenodeoxycholic acid glycine conjugate  (cytosol)
   Genes: BAAT

27. Glycochenodeoxycholic acid sulfotransferase (GCDCASULT)
   Phosphoadenosine phosphosulfate + Chenodeoxycholic acid glycine conjugate => Hydrogen Ion + "Adenosine 3',5'-diphosphate" + Glycochenodeoxycholic acid 3-sulfate  (cytosol)
   Genes: SULT2A1

28. Palmitoyl Coenzyme A Hydrolase (RE1834C)
   H2O + Choloyl-CoA => Hydrogen Ion + CoA + Cholic acid  (cytosol)
   Genes: ACOT6 or ACOT1 or BAAT or ACOT8

29. RE2112 (RE2112C)
   H2O + NADP + Cholic acid => Hydrogen Ion + NADPH + Oxygen + Deoxycholic acid  (cytosol)

30. UDP-Glucuronosyltransferase (UGT) cytosolic (deoxycholic acid) (DCA24GSc)
   Uridine diphosphate glucuronic acid + Deoxycholic acid => Uridine 5'-diphosphate + "Deoxycholic acid-24glucuronide, CDA-24G"  (cytosol)
   Genes: UGT2B7 or UGT2A1

31. UDP-Glucuronosyltransferase (UGT) cytosolic (deoxycholic acid) (DCA3GSc)
   Uridine diphosphate glucuronic acid + Deoxycholic acid => Uridine 5'-diphosphate + Deoxycholic acid 3-glucuronide  (cytosol)
   Genes: UGT2B7 or UGT2A1

32. Deoxycholic acid sulfotransferase (DCASULT)
   Phosphoadenosine phosphosulfate + Deoxycholic acid => Hydrogen Ion + "Adenosine 3',5'-diphosphate" + Deoxycholic acid 3-sulfate  (cytosol)
   Genes: SULT2A1

33. UDP-Glucuronosyltransferase (UGT) cytosolic (cholic acid) (CA24GSc)
   Cholic acid + Uridine diphosphate glucuronic acid => Uridine 5'-diphosphate + "Cholic acid-24glucuronide, CA-24G"  (cytosol)
   Genes: UGT2A1

34. Cholic acid sulfotransferase (CASULT)
   Phosphoadenosine phosphosulfate + Cholic acid => Hydrogen Ion + "Adenosine 3',5'-diphosphate" + Cholic acid 3-sulfate  (cytosol)
   Genes: SULT2A1

35. Palmitoyl Coenzyme A Hydrolase (RE1835C), EC 3.1.2.27
   H2O + Chenodeoxycholoyl-CoA => Hydrogen Ion + CoA + Chenodeoxycholic acid  (cytosol)
   Genes: ACOT6 or ACOT1 or BAAT

36. UDP-Glucuronosyltransferase (UGT) cytosolic (chenodeoxycholic acid) (CDCA24GSc)
   Uridine diphosphate glucuronic acid + Chenodeoxycholic acid => Uridine 5'-diphosphate + "Chenodeoxycholic acid-24glucuronide, CDCA-24G"  (cytosol)
   Genes: UGT1A3 or UGT2A1 or UGT2A3

37. UDP-Glucuronosyltransferase (UGT) cytosolic (chenodeoxycholic acid) (CDCA3GSc)
   Uridine diphosphate glucuronic acid + Chenodeoxycholic acid => Uridine 5'-diphosphate + "Chenodeoxycholic acid-3glucuronide, CDCA-3G"  (cytosol)
   Genes: UGT2B7 or UGT2A1 or UGT2A3

38. RE2112R
   NADP + H2O + Cholic acid => Hydrogen Ion + NADPH + Oxygen + Deoxycholic acid  (endoplasmic reticulum)
   Genes: CYP7A1

39. UDP-Glucuronosyltransferase (UGT) ER (deoxycholic acid) (DCA24GSr)
   Uridine diphosphate glucuronic acid + Deoxycholic acid => Uridine 5'-diphosphate + "Deoxycholic acid-24glucuronide, CDA-24G"  (endoplasmic reticulum)
   Genes: UGT2B7 or UGT2A1

40. UDP-Glucuronosyltransferase (UGT) ER (deoxycholic acid) (DCA3GSr)
   Uridine diphosphate glucuronic acid + Deoxycholic acid => Uridine 5'-diphosphate + Deoxycholic acid 3-glucuronide  (endoplasmic reticulum)
   Genes: UGT2B7 or UGT2A1

41. Cholesterol 25-Hydroxylase (CH25H)
   Hydrogen Ion + NADPH + Oxygen + Cholesterol => NADP + H2O + 25-Hydroxycholesterol  (endoplasmic reticulum)
   Genes: CH25H

42. "Cholest-5-Ene-3Beta, 7Alpha-Diol:NAD+ 3-Oxidoreductase Bile Acid Biosynthesis" (r0672)
   NADP + 25-Hydroxycholesterol <=> Hydrogen Ion + NADPH + 7a-Hydroxy-cholestene-3-one  (endoplasmic reticulum)
   Genes: HSD3B7

43. Oxysterol 7-Alpha-Hydroxylase (P45039A1r), EC 1.14.13.99
   Hydrogen Ion + NADPH + Oxygen + 24-Hydroxycholesterol => NADP + H2O + "(24S)-7Alpha,24-Dihydroxycholesterol"  (endoplasmic reticulum)
   Genes: CYP39A1

44. "Cytochrome P450, Family 46, Subfamily A, Polypeptide 1" (P45046A1r), EC 1.14.13.98
   Hydrogen Ion + NADPH + Oxygen + Cholesterol => NADP + H2O + 24-Hydroxycholesterol  (endoplasmic reticulum)
   Genes: CYP46A1

45. Oxysterol 7Alpha-Hydroxylase (P4507B12r), EC 1.14.13.17
   Hydrogen Ion + NADPH + Oxygen + 27-Hydroxycholesterol => NADP + H2O + "7-a,27-Dihydroxycholesterol"  (endoplasmic reticulum)
   Genes: CYP7B1

46. RE2814 (RE2814R)
   NAD + 27-Hydroxycholesterol <=> Hydrogen Ion + NADH + 7a-Hydroxy-cholestene-3-one  (endoplasmic reticulum)

47. RE2636 (RE2636R)
   Hydrogen Ion + NADPH + Oxygen + Lithocholic acid => NADP + H2O + Deoxycholic acid  (endoplasmic reticulum)
   Genes: CYP8B1

48. Oxysterol 7Alpha-Hydroxylase (P4507B11r), EC 1.14.13.100
   Hydrogen Ion + NADPH + Oxygen + 25-Hydroxycholesterol => NADP + H2O + "7-a,25-Dihydroxycholesterol"  (endoplasmic reticulum)
   Genes: CYP7B1

49. HMR_1778, EC 1.14.13.15
   Hydrogen Ion + NADH + "7Alpha,25-Dihydroxycholest-4-En-3-One" <=> NAD + "7-a,25-Dihydroxycholesterol"  (endoplasmic reticulum)

50. Palmitoyl Coenzyme A Hydrolase (RE2649M)
   H2O + Propionyl-CoA => Hydrogen Ion + CoA + Propionic acid  (mitochondrion)
   Genes: ACOT2 or ACOT7

51. RE2626M
   H2O + NADP + "3a,7a,12a-Trihydroxy-5b-cholestan-26-al" <=> 2 Hydrogen Ion + NADPH + "3a,7a,12a-Trihydroxy-5b-cholestanoic acid"  (mitochondrion)
   Genes: CYP27A1

52. Aldehyde Dehydrogenase (NAD+) (RE3346M)
   2 Hydrogen Ion + NADH + "3a,7a,12a-Trihydroxy-5b-cholestanoic acid" => H2O + NAD + "3a,7a,12a-Trihydroxy-5b-cholestan-26-al"  (mitochondrion)
   Genes: ALDH2 or ALDH1B1 or ALDH7A1

53. Cytochrome P450 27 (P45027A1m), EC 1.14.13.15
   Oxygen + Hydrogen Ion + NADPH + Cholesterol => H2O + NADP + 27-Hydroxycholesterol  (mitochondrion)
   Genes: CYP27A1

54. RE1827 (RE1827M), EC 5.3.3.1
   NADP + 27-Hydroxycholesterol <=> Hydrogen Ion + NADPH + 3Beta-Hydroxy-5-Cholestenal  (mitochondrion)
   Genes: CYP27A1

55. RE1830 (RE1830M)
   H2O + NADP + 3Beta-Hydroxy-5-Cholestenal <=> 2 Hydrogen Ion + NADPH + 3Beta-Hydroxy-5-Cholestene-27-Oate  (mitochondrion)
   Genes: CYP27A1

56. RE1828 (RE1828M)
   Oxygen + Hydrogen Ion + NADPH + 3Beta-Hydroxy-5-Cholestene-27-Oate => H2O + NADP + "3Beta,7Alpha-Dihydroxy-5-Cholestenoate"  (mitochondrion)

57. RE1829 (RE1829M), EC 1.14.13.67
   NADP + "3Beta,7Alpha-Dihydroxy-5-Cholestenoate" <=> Hydrogen Ion + NADPH + 7Alpha-Hydroxy-3-Oxo-4-Cholestenoic Acid Anion  (mitochondrion)

58. RE2632 (RE2632M), EC 1.11.1.7
   2 Oxygen + Hydrogen Ion + 2 NADPH + "7-a,27-Dihydroxycholesterol" => 3 H2O + 2 NADP + "3Beta,7Alpha-Dihydroxy-5-Cholestenoate"  (mitochondrion)
   Genes: CYP27A1

59. HMR_1798, EC 1.14.13.-
   Oxygen + Hydrogen Ion + NADPH + 27-Hydroxycholesterol => H2O + NADP + "7-a,27-Dihydroxycholesterol"  (mitochondrion)
   Genes: CYP2E1 or CYP27A1

60. "Transport of Bile Acid, Tauroursodeoxycholate, Active Transport" (HC02195te)
   H2O [cytosol] + ATP [cytosol] + Tauroursodeoxycholate [cytosol] => Hydrogen Ion [cytosol] + ADP [cytosol] + Phosphate [cytosol] + Tauroursodeoxycholate [extracellular space]
   Genes: ABCB11 or ABCC3 or ABCC11

61. "Transport of Bile Acid, Glycoursodeoxycholate, Active Transport" (HC02196te)
   H2O [cytosol] + ATP [cytosol] + Glycoursodeoxycholic acid [cytosol] => Hydrogen Ion [cytosol] + ADP [cytosol] + Phosphate [cytosol] + Glycoursodeoxycholic acid [extracellular space]
   Genes: ABCB11 or ABCC3 or ABCC11

62. UDP-Glucuronosyltransferase (UGT) (cholic acid) (CA24GSr)
   Uridine diphosphate glucuronic acid + Cholic acid => Uridine 5'-diphosphate + "Cholic acid-24glucuronide, CA-24G"  (endoplasmic reticulum)
   Genes: UGT2A1

63. UDP-Glucuronosyltransferase (UGT) (chenodeoxycholic acid) (CDCA24GSr)
   Uridine diphosphate glucuronic acid + Chenodeoxycholic acid => Uridine 5'-diphosphate + "Chenodeoxycholic acid-24glucuronide, CDCA-24G"  (endoplasmic reticulum)
   Genes: UGT1A3 or UGT2A1 or UGT2A3

64. UDP-Glucuronosyltransferase (UGT) ER (chenodeoxycholic acid) (CDCA3GSr)
   Uridine diphosphate glucuronic acid + Chenodeoxycholic acid => Uridine 5'-diphosphate + "Chenodeoxycholic acid-3glucuronide, CDCA-3G"  (endoplasmic reticulum)
   Genes: UGT2B7 or UGT2A1 or UGT2A3

65. Glycocholic acid sulfotransferase (GCASULT)
   Phosphoadenosine phosphosulfate + Glycocholic acid => Hydrogen Ion + "Adenosine 3',5'-diphosphate" + Glycocholic acid 3-sulfate  (cytosol)
   Genes: SULT2A1

66. Glycoursodeoxycholic acid sulfotransferase (GUDCASULT)
   Phosphoadenosine phosphosulfate + Glycoursodeoxycholic acid => Hydrogen Ion + "Adenosine 3',5'-diphosphate" + Glycoursodeoxycholic acid 3-sulfate  (cytosol)
   Genes: SULT2A1

67. UDP-Glucuronosyltransferase (UGT) (hyocholic acid) (HCA24GSr)
   Uridine diphosphate glucuronic acid + Hyocholic acid => Uridine 5'-diphosphate + "Hyocholic acid-24glucuronide, HCA-24G"  (endoplasmic reticulum)
   Genes: UGT2B7 or UGT2A1 or UGT2A3

68. UDP-Glucuronosyltransferase (UGT) ER (hyocholic acid) (HCA6GSr)
   Uridine diphosphate glucuronic acid + Hyocholic acid => Uridine 5'-diphosphate + "Hyocholic acid-6glucuronide, HCA-6G"  (endoplasmic reticulum)
   Genes: UGT2B4 or UGT2B7

69. Taurodeoxycholic acid sulfotransferase (TDCASULT)
   Phosphoadenosine phosphosulfate + Taurodeoxycholic acid => Hydrogen Ion + "Adenosine 3',5'-diphosphate" + Taurodeoxycholic acid 3-sulfate  (cytosol)
   Genes: SULT2A1

70. Tauroursodeoxycholic acid sulfotransferase (TUDCASULT)
   Phosphoadenosine phosphosulfate + Tauroursodeoxycholate => Hydrogen Ion + "Adenosine 3',5'-diphosphate" + Tauroursodeoxycholic acid 3-sulfate  (cytosol)
   Genes: SULT2A1

71. Ursodeoxycholic acid sulfotransferase (UDCASULT)
   Phosphoadenosine phosphosulfate + Ursodeoxycholic acid => Hydrogen Ion + "Adenosine 3',5'-diphosphate" + Ursodeoxycholic acid 3-sulfate  (cytosol)
   Genes: SULT2A1

72. Xanthosine-5-Phosphate:Ammonia Ligase (AMP-Forming) (r0301), EC 6.3.4.1
   Ammonia + ATP + Xanthylic acid => 2 Hydrogen Ion + Pyrophosphate + AMP + Guanosine monophosphate  (cytosol)
   Genes: GMPS

73. Bile Acid-CoA:Amino Acid N-Acyltransferase (RE1845C), EC 2.3.1.65
   Taurine + Chenodeoxycholoyl-CoA <=> CoA + Taurochenodesoxycholic acid  (cytosol)
   Genes: BAAT

74. Taurochenodeoxycholic acid 6alpha-hydroxylase (TCDCA6AH)
   NADPH + Oxygen + Taurochenodesoxycholic acid => H2O + NADP + Taurohyocholate  (cytosol)
   Genes: CYP3A4

75. Taurochenodeoxycholic acid sulfotransferase (TCDCASULT)
   Phosphoadenosine phosphosulfate + Taurochenodesoxycholic acid => Hydrogen Ion + "Adenosine 3',5'-diphosphate" + Taurochenodeoxycholic acid 3-sulfate  (cytosol)
   Genes: SULT2A1

76. UDP-Glucuronosyltransferase (UGT) cytosolic (lithocholic acid) (LCA24GSc)
   Uridine diphosphate glucuronic acid + Lithocholic acid => Uridine 5'-diphosphate + "Lithocholic acid-24glucuronide, CDCA-24G"  (cytosol)
   Genes: UGT1A3 or UGT2B7 or UGT2A1 or UGT2A3

77. UDP-Glucuronosyltransferase (UGT) ER (lithocholic acid) (LCA24GSr)
   Uridine diphosphate glucuronic acid + Lithocholic acid => Uridine 5'-diphosphate + "Lithocholic acid-24glucuronide, CDCA-24G"  (endoplasmic reticulum)
   Genes: UGT1A3 or UGT2B7 or UGT2A1 or UGT2A3

78. UDP-Glucuronosyltransferase (UGT) cytosolic (lithocholic acid) (LCA3GSc)
   Uridine diphosphate glucuronic acid + Lithocholic acid => Uridine 5'-diphosphate + "Lithocholic acid-3glucuronide, CDCA-3G"  (cytosol)
   Genes: UGT2B7 or UGT2A1 or UGT2A3

79. UDP-Glucuronosyltransferase (UGT) ER (lithocholic acid) (LCA3GSr)
   Uridine diphosphate glucuronic acid + Lithocholic acid => Uridine 5'-diphosphate + "Lithocholic acid-3glucuronide, CDCA-3G"  (endoplasmic reticulum)
   Genes: UGT2B7 or UGT2A1 or UGT2A3

80. Lithocholic acid sulfotransferase (LCASULT)
   Phosphoadenosine phosphosulfate + Lithocholic acid => Hydrogen Ion + "Adenosine 3',5'-diphosphate" + Lithocholic acid 3-sulfate  (cytosol)
   Genes: SULT2A1

81. UDP-Glucuronosyltransferase (UGT) ER (hyodeoxycholic acid) (HDCA6GSr)
   Uridine diphosphate glucuronic acid + Hyodesoxycholic Acid => Hydrogen Ion + Uridine 5'-diphosphate + "Hyodeoxycholic acid-6glucuronide, HDCA-6G"  (endoplasmic reticulum)
   Genes: UGT2B7

82. UDP-Glucuronosyltransferase (UGT) (hyodeoxycholic acid) (HDCA24GSr)
   Uridine diphosphate glucuronic acid + Hyodesoxycholic Acid => Hydrogen Ion + Uridine 5'-diphosphate + "Hyodeoxycholic acid-24glucuronide, HDCA-24G"  (endoplasmic reticulum)
   Genes: UGT1A3

83. "Acyl-Coenzyme A Oxidase 2, Branched Chain" (ACOX22x)
   0.5 Oxygen + FADH + "3a,7a-Dihydroxy-5b-cholest-24-enoyl-CoA" => FAD + "3a,7a,12a-Trihydroxy-5b-cholestanoyl-CoA"  (peroxisome)
   Genes: ACOX2

84. Hydroxysteroid (17-Beta) Dehydrogenase 4 (HSD17B42x)
   Oxygen + "3a,7a,12a-Trihydroxy-5b-cholestanoyl-CoA" + 2 Hydrogen Ion + 2 NADPH => "3a,7a-Dihydroxy-5b-cholest-24-enoyl-CoA" + 3 H2O + 2 NADP  (peroxisome)
   Genes: HSD17B4

85. Peroxisomal Thiolase 2 (SCP2x), EC 2.7.7.4
   7 "3a,7a-Dihydroxy-5b-cholest-24-enoyl-CoA" + 2 H2O + 8 CoA + 3 CO2 => 7 Chenodeoxyglycocholoyl Coenzyme A + 8 Propionyl-CoA  (peroxisome)
   Genes: SCP2

86. Bile Acid Coenzyme A: Amino Acid N-Acyltransferase (BAAT3x), EC 2.3.1.65
   Glycine + Chenodeoxyglycocholoyl Coenzyme A => CoA + Chenodeoxycholic acid glycine conjugate  (peroxisome)
   Genes: BAAT

87. Propanoyl Coenzyme A:Acetyl Coenzyme A C-Acyltransferase Bile Acid Biosynthesis (r0698)
   Propionyl-CoA + 4 Hydrogen Ion + Chenodeoxycholoyl-CoA => "3a,7a-Dihydroxy-5b-cholestanoyl-CoA" + H2O + CoA  (peroxisome)
   Genes: (ACAA2 and HADHB) or (HADHB and ACAA1)

88. Alpha-Methylacyl Coenzyme A Racemase (Reductase) (AMACR2p)
   0.5 Oxygen + "3a,7a-Dihydroxy-5b-cholestanoyl-CoA" => "3a,7a-Dihydroxy-5b-cholest-24-enoyl-CoA" + H2O  (peroxisome)
   Genes: AMACR or AMACR

89. Propionyl Coenzyme A C2-Trimethyltridecanoyltransferase (RE1836X), EC 2.3.1.154
   Oxygen + "3a,7a-Dihydroxy-5b-cholestanoyl-CoA" + CoA => H2O + Propionyl-CoA + Chenodeoxycholoyl-CoA  (peroxisome)
   Genes: SCP2

Genes: ACOX2, AKR1C4, AMACR, BAAT, CH25H, HSD17B4, CYP39A1, CYP46A1, CYP7B1, SCP2, HSD3B7, ACAA2, HADHB, ACAA1, ACOT6, ACOT1, ACOT8, CYP7A1, CYP27A1, ACOT2, ACOT7, ALDH2, ALDH1B1, ALDH7A1, ABCB11, ABCC3, ABCC11, CYP3A4, UGT2A1, SULT2A1, UGT1A3, UGT2A3, UGT2B7, UGT2B4, GMPS, CYP8B1, CYP2E1